One subsystem of AGORA2 Salmonella enterica subsp enterica serovar Enteritidis str CDC 2010K 1558, a genome-scale metabolic model of Salmonella enterica subsp enterica serovar Enteritidis str CDC 2010K 1558, version 2.01: 14 reactions and 17 genes.

1. 3-Hydroxyphenylacetate,NADH:oxygen oxidoreductase (3-hydroxylating), EC 1.14.13.3
   3-Hydroxyphenylacetate + H+ + NADH + O2 => (3,4-dihydroxyphenyl)acetate + H2O + NAD+  (cytosol)
   Genes: SEEE1558_RS33230

2. 3,4-dihydroxyphenylacetate 2,3-dioxygenase, EC 1.13.11.15
   (3,4-dihydroxyphenyl)acetate + O2 => 5-Carboxymethyl-2-hydroxymuconate semialdehyde + H+  (cytosol)
   Genes: SEEE1558_RS33250

3. 4 carboxy 2 hydroxymuconate 6 semialdehyde dehydrogenase, EC 1.1.1.312
   5-Carboxymethyl-2-hydroxymuconate semialdehyde + H2O + NAD+ => 5-Carboxymethyl-2-hydroxymuconate + 2 H+ + NADH  (cytosol)
   Genes: SEEE1558_RS33245

4. 5 carboxymethyl 2 hydroxymuconate delta isomerase, EC 5.3.3.10
   5-Carboxymethyl-2-hydroxymuconate <=> 5-Carboxy-2-oxohept-3-enedioate  (cytosol)
   Genes: SEEE1558_RS33255

5. 5 carboxy 2 oxohept 3 enedioate decarboxylation, EC 4.1.1.68
   5-Carboxy-2-oxohept-3-enedioate + H+ => 2-Hydroxyhepta-2-4-dienedioate + CO2  (cytosol)
   Genes: SEEE1558_RS33240

6. 2-hydroxyhepta-2,4-diene-1,7-dioate isomerase, EC 4.1.1.68
   2-Hydroxyhepta-2-4-dienedioate <=> 2-Oxohept-3-ene-1,7-dioate  (cytosol)
   Genes: SEEE1558_RS33240

7. 2-oxo-hept-3-ene-1,7-dioate hydratase, EC 4.2.1.-
   2-Oxohept-3-ene-1,7-dioate + H2O => 2,4-Dihydroxyhept-2-enedioate  (cytosol)
   Genes: SEEE1558_RS33260

8. 2,4-dihydroxyhept-2-ene-1,7-dioic acid aldolase, EC 4.1.2.52
   2,4-Dihydroxyhept-2-enedioate => Pyruvate + Succinic semialdehyde  (cytosol)
   Genes: SEEE1558_RS33265

9. 4-hydroxyphenylacetate,nadh[c]:oxygen oxidoreductase (3-hydroxylating), EC 1.14.13.3
   4-hydroxyphenylacetate + H+ + NADH + O2 => (3,4-dihydroxyphenyl)acetate + H2O + NAD+  (cytosol)
   Genes: SEEE1558_RS33230

10. Arogenate dehydrogenase (NAD+), EC 1.3.1.43
   L-Arogenate + NAD+ <=> CO2 + NADH + L-tyrosine  (cytosol)
   Genes: 885380.3.4079_10_23.peg

11. 2-iminoacetate synthase
   S-Adenosyl-L-methionine + NADPH + L-tyrosine <=> 5-Deoxyadenosine + H+ + Iminoglycine + L-methionine + NADP+ + p-Cresol  (cytosol)
   Genes: 885380.3.3376.peg

12. Tyrosine Transaminase, EC 2.6.1.1, 2.6.1.5, 2.6.1.57, 2.6.1.9
   2-Oxoglutarate + L-tyrosine <=> 3-(4-hydroxyphenyl)pyruvate + L-glutamate  (cytosol)
   Genes: 885380.3.1899_21.peg or 885380.3.2497_21.peg or 885380.3.2541_21.peg or 885380.3.3572_16.peg or 885380.3.416_21.peg or 885380.3.4186_21.peg or 885380.3.953_20.peg

13. prephenate dehydrogenase, EC 1.3.1.12
   NAD+ + Prephenate => 3-(4-hydroxyphenyl)pyruvate + CO2 + NADH  (cytosol)
   Genes: 885380.3.4079_10_23.peg

14. PrephenateNADP+ oxidoreductase(decarboxylating), EC 1.3.1.13
   NADP+ + Prephenate => 3-(4-hydroxyphenyl)pyruvate + CO2 + NADPH  (cytosol)
   Genes: SEEE1558_RS43180

Subsystem: Tyrosine metabolism